LPlantarum (Anna-cell/mimeco): UDP-N-acetylmuramoyl-pentapeptide biosynthesis I (meso-diaminopimelate containing)
Organism: an organism or community that the file does not name
10 reactions and 9 genes.

1. glutamate racemase, EC 5.1.1.3
   L-Glutamate <=> D-Glutamate  (cytosol)
   Genes: WP_003645446.1

2. UDP-N-acetylmuramoyl-L-alanine:D-glutamate ligase(ADP-forming), EC 6.3.2.9
   ATP + D-Glutamate + UDP-N-acetylmuramoyl-L-alanine => Phosphate + H+ + ADP + UDP-N-acetylmuramoyl-L-alanyl-D-glutamate  (cytosol)
   Genes: WP_003644611.1

3. UDP-N-acetylmuramoyl-L-alanyl-D-glutamate:(L)-meso-2,6-diaminoheptanedioate gamma-ligase (ADP-forming), EC 6.3.2.13
   ATP + meso-2,6-Diaminopimelate + UDP-N-acetylmuramoyl-L-alanyl-D-glutamate => Phosphate + H+ + ADP + UDP-N-acetylmuramoyl-L-alanyl-D-gamma-glutamyl-meso-2-6-diaminopimelate  (cytosol)
   Genes: WP_015825270.1

4. UDP-N-acetylmuramoyl-L-alanyl-D-glutamyl-meso-2,6-diaminoheptanedioate:D-alanyl-D-alanine ligase(ADP-forming), EC 6.3.2.10
   ATP + Ala-Ala + UDP-N-acetylmuramoyl-L-alanyl-D-gamma-glutamyl-meso-2-6-diaminopimelate => Phosphate + H+ + ADP + UDP-N-acetylmuramoyl-L-alanyl-D-glutamyl-6-carboxy-L-lysyl-D-alanyl- D-alanine  (cytosol)
   Genes: WP_013355193.1

5. Phosphoenolpyruvate:UDP-N-acetyl-D-glucosamine 1-carboxyvinyl-transferase, EC 2.5.1.7
   Phosphoenolpyruvate + UDP-N-acetylglucosamine => Phosphate + UDP-N-acetylglucosamine enolpyruvate  (cytosol)
   Genes: WP_003642050.1 or WP_003644659.1

6. UDP-N-acetylmuramate:NADP+ oxidoreductase, EC 1.3.1.98, 1.1.1.158
   H+ + NADH + UDP-N-acetylglucosamine enolpyruvate => NAD + UDP-MurNAc  (cytosol)
   Genes: WP_003641067.1

7. UDP-N-acetylmuramate:L-alanine ligase (ADP-forming), EC 6.3.2.8
   ATP + L-Alanine + UDP-MurNAc => Phosphate + H+ + ADP + UDP-N-acetylmuramoyl-L-alanine  (cytosol)
   Genes: WP_003640259.1

8. UDP-N-acetylmuramate:NADP+ oxidoreductase, EC 1.3.1.98, 1.1.1.158
   H+ + NADPH + UDP-N-acetylglucosamine enolpyruvate => NADP + UDP-MurNAc  (cytosol)
   Genes: WP_003641067.1

9. D-AlanineD-Alanine ligase (ADP-forming), EC 6.3.2.4
   ATP + 2 D-Alanine => Phosphate + H+ + ADP + Ala-Ala  (cytosol)
   Genes: WP_003644652.1

10. UDP-N-acetylmuramoyl-L-alanyl-D-glutamyl-L-lysine:alanyl-D-alanine ligase (ADP-forming), EC 6.3.2.10
   ATP + Ala-Ala + UDP-N-acetylmuramoyl-L-alanyl-D-glutamyl-L-lysine => Phosphate + H+ + ADP + UDP-N-acetylmuramoyl-L-alanyl-D-glutamyl-L-lysyl-D-alanyl-D-alanine  (cytosol)
   Genes: WP_013355193.1